One subsystem of C_acetobutylicum (DriesClose/Validation-PaRMMoSaHN), a genome-scale metabolic model of an organism or community that the file does not name: 8 reactions and 4 genes.

1. ATP:N-acetyl-D-glucosamine 6-phosphotransferase, EC 2.7.1.59
   N-Acetyl-D-glucosamine + ATP => H+ + ADP + N-Acetyl-D-glucosamine 6-phosphate  (cytosol)
   Genes: BCPNCO_01055

2. N-Acetyl-D-glucosamine-6-phosphate amidohydrolase, EC 3.5.1.25, 3.5.1.80
   H2O + N-Acetyl-D-glucosamine 6-phosphate => Acetate + D-Glucosamine phosphate  (cytosol)
   Genes: BCPNCO_01080

3. N-Acetyl-D-galactosamine 6-phosphate amidohydrolase, EC 3.5.1.25, 3.5.1.80
   H2O + N-Acetyl-D-galactosamine 6-phosphate <=> Acetate + D-Galactosamine 6-phosphate  (cytosol)
   Genes: BCPNCO_01080

4. D-glucosamine-6-phosphate aminohydrolase (ketol isomerizing), EC 3.5.99.6, 5.3.1.10
   H2O + D-Glucosamine phosphate => NH3 + D-fructose-6-phosphate  (cytosol)
   Genes: BCPNCO_01075

5. D-glucosamine-6-phosphate aminohydrolase (ketol isomerizing), EC 3.5.99.6, 5.3.1.10
   H2O + D-Glucosamine phosphate => NH3 + 6-O-phosphonato-beta-D-fructofuranose  (cytosol)
   Genes: BCPNCO_01075

6. N-Acetyl-D-glucosamine 1-phosphate 1,6-phosphomutase, EC 5.4.2.3, 2.7.5.2
   N-Acetyl-D-glucosamine 6-phosphate <=> N-Acetyl-D-glucosamine1-phosphate  (cytosol)
   Genes: BCPNCO_02660

7. ATP:D-glucosamine 6-phosphotransferase, EC 2.7.1.8
   ATP + GLUM => H+ + ADP + D-Glucosamine phosphate  (cytosol)

8. ATP:N-acetyl-D-glucosamine 6-phosphotransferase, EC 2.7.1.59
   ATP + N-Acetyl-beta-D-glucosamine => H+ + ADP + N-Acetyl-D-glucosamine 6-phosphate  (cytosol)
   Genes: BCPNCO_01055

Subsystem: chitin derivatives degradation